Gut microbiome atlas model msp_0946: Ubiquinone and other terpenoid-quinone biosynthesis
Organism: Collinsella intestinalis (metagenomic species pangenome msp_0946)
10 reactions.
The model file names no subsystems; reactions are grouped by the subsystem or pathway that their identifiers have in BiGG, VMH, KEGG or MetaCyc, so a group may be only a fragment of its pathway.

- 2-Oxoglutarate + L-Tyrosine <=> L-Glutamate + p-hydroxyphenylpyruvate in the cytosol. L-Tyrosine:2-oxoglutarate aminotransferase (EC 2.6.1.1, 2.6.1.1, 2.6.1.9, 2.6.1.5, 2.6.1.57, 2.6.1.9), no gene assigned.
- Chorismate <=> Isochorismate in the cytosol. Chorismate hydroxymutase (EC 5.4.4.2, 5.4.99.6), no gene assigned.
- S-Adenosyl-L-methionine + 2-Octaprenyl-6-hydroxyphenol => S-Adenosyl-homocysteine + H+ + 2-Octaprenyl-6-methoxyphenol in the cytosol. 2-octaprenyl-6-hydroxyphenol methylase (EC 2.1.1.64), no gene assigned.
- S-Adenosyl-L-methionine + 2-Octaprenyl-3-methyl-5-hydroxy-6-methoxy-1,4-benzoquinone <=> S-Adenosyl-homocysteine + Ubiquinone-8 in the cytosol. 3-demethylubiquinone-9 3-o-methyltransferase (EC 2.1.1.64), no gene assigned.
- S-Adenosyl-L-methionine + 3-Polyprenylcatechol <=> S-Adenosyl-homocysteine + 2-Polyprenyl-6-methoxyphenol in the cytosol. S-adenosyl-L-methionine:3-polyprenylcatechol 1-O-methyltransferase (EC 2.1.1.-), no gene assigned.
- S-Adenosyl-L-methionine + 2-Octaprenyl-6-methoxy-1,4-benzoquinone => S-Adenosyl-homocysteine + H+ + 2-Octaprenyl-3-methyl-6-methoxy-1,4-benzoquinone in the cytosol. rxn03397 (EC 2.1.1.-), no gene assigned.
- S-Adenosyl-L-methionine + Demethylphylloquinone => S-Adenosyl-homocysteine + H+ + Vitamin K1 in the cytosol. rxn04674 (EC 2.1.1.-), no gene assigned.
- S-Adenosyl-L-methionine + H+ + 2dmmq7 => S-Adenosyl-homocysteine + mql7 in the cytosol. s-adenosylmethione:2-demethylmenaquinol methyltransferase (EC 2.1.1.-), no gene assigned.
- S-Adenosyl-L-methionine + 2-Methyl-6-phytylquinol => S-Adenosyl-homocysteine + H+ + 2,3-Dimethyl-5-phytylquinol in the cytosol. rxn07332 (EC 2.1.1.-, 2.1.1.295), no gene assigned.
- 2-Succinyl-5-enolpyruvyl-6-hydroxy-3-cyclohexene-1-carboxylate => Pyruvate + SHCHC in the cytosol. 2-succinyl-6-hydroxy-2,4-cyclohexadiene-1-carboxylate synthase (EC 4.2.99.20), no gene assigned.